L_lactis_310 (DriesClose/Validation-PaRMMoSaHN): acetylene degradation
Organism: an organism or community that the file does not name
21 reactions and 8 genes.

1. ATP:acetate phosphotransferase (rxn00225_c0), EC 2.7.2.1
   ATP + Acetate ⇌ ADP + Acetylphosphate  (cytosol)
   Genes: MAHDIM_11590 or MAHDIM_11595

2. acetyl-CoA:phosphate acetyltransferase (rxn00173_c0), EC 2.3.1.8
   Phosphate + Acetyl-CoA ⇌ CoA + Acetylphosphate  (cytosol)
   Genes: MAHDIM_09350

3. Ethanol:NAD+ oxidoreductase (rxn00543_c0), EC 1.1.1.1
   NAD + Ethanol ⇌ H+ + NADH + Acetaldehyde  (cytosol)
   Genes: MAHDIM_12250

4. acetaldehyde:NAD+ oxidoreductase (CoA-acetylating) (rxn00171_c0), EC 1.2.1.10
   NAD + CoA + Acetaldehyde ⇌ H+ + NADH + Acetyl-CoA  (cytosol)
   Genes: MAHDIM_12250

5. Glycerol:NAD+ oxidoreductase (rxn00763_c0), EC 1.1.1.1
   NAD + Glycerol ⇌ H+ + NADH + D-Glyceraldehyde  (cytosol)
   Genes: MAHDIM_01965 or MAHDIM_02315 or MAHDIM_10890 or MAHDIM_12250

6. butanal:NAD+ oxidoreductase (CoA-acylating) (rxn00869_c0), EC 1.2.1.10
   NAD + CoA + Butanal ⇌ H+ + NADH + Butyryl-CoA  (cytosol)
   Genes: MAHDIM_12250

7. Retinol:NAD+ oxidoreductase (rxn01530_c0), EC 1.1.1.1
   NAD + Retinol ⇌ H+ + NADH + Retinal  (cytosol)
   Genes: MAHDIM_00735 or MAHDIM_12250

8. Propane-1,3-diol:NAD+ 1-oxidoreductase (rxn01710_c0), EC 1.1.1.1
   H+ + NADH + Propanal ⇌ NAD + Optal  (cytosol)
   Genes: MAHDIM_12250

9. Phenylethylalcohol:NAD+ oxidoreductase (rxn01902_c0), EC 1.1.1.1
   NAD + 2-phenylethanol ⇌ H+ + NADH + alpha-Tolualdehyde  (cytosol)
   Genes: MAHDIM_12250

10. 4-Hydroxyphenylethanol:NAD+ oxidoreductase (rxn02996_c0), EC 1.1.1.1
   NAD + Tyrosol ⇌ H+ + NADH + 4-Hydroxyphenylacetaldehyde  (cytosol)
   Genes: MAHDIM_12250

11. rxn03282 (rxn03282_c0), EC 1.1.1.1
   NAD + 5beta-Cholestane-3alpha,7alpha,26-triol ⇌ H+ + NADH + 3alpha,7alpha-Dihydroxy-5beta-cholestan-26-al  (cytosol)
   Genes: MAHDIM_12250

12. 3,4-Dihydroxyphenylethyleneglycol:NAD+ oxidoreductase (rxn03333_c0), EC 1.1.1.1
   NAD + 3,4-Dihydroxyphenylethyleneglycol ⇌ H+ + NADH + 3,4-Dihydroxymandelaldehyde  (cytosol)
   Genes: MAHDIM_12250

13. 3-Methylbutanol:NAD(P) oxidoreductase (rxn03955_c0), EC 1.1.1.1
   NAD + Isoamyl alcohol ⇌ H+ + NADH + 3-Methylbutanal  (cytosol)
   Genes: MAHDIM_12250

14. 1-hydroxymethylnaphthalene:NAD+ oxidoreductase (rxn04726_c0), EC 1.1.1.1
   NAD + 1-Naphthalenemethanol ⇌ H+ + NADH + 1-Naphthaldehyde  (cytosol)
   Genes: MAHDIM_12250

15. (2-naphthyl)methanol:NAD+ oxidoreductase (rxn04736_c0), EC 1.1.1.1
   NAD + (2-Naphthyl)methanol ⇌ H+ + NADH + 2-Naphthaldehyde  (cytosol)
   Genes: MAHDIM_12250

16. Trichloroethanol:NAD+ oxidoreductase (rxn04908_c0), EC 1.1.1.1
   H+ + NADH + Chloral hydrate → H2O + NAD + Trichloroethanol  (cytosol)
   Genes: MAHDIM_12250

17. alcophosphamide:NAD+ oxidoreductase (rxn11809_c0), EC 1.1.1.1
   H+ + NADH + Aldophosphamide ⇌ NAD + Alcophosphamide  (cytosol)
   Genes: MAHDIM_12250

18. 2-phenyl-1,3-propanediol monocarbamate:NAD+ oxidoreductase (rxn11834_c0), EC 1.1.1.1
   NAD + 2-Phenyl-1,3-propanediol monocarbamate ⇌ H+ + NADH + 3-Carbamoyl-2-phenylpropionaldehyde  (cytosol)
   Genes: MAHDIM_12250

19. 4-hydroxy-5-phenyltetrahydro-1,3-oxazin-2-one:NAD+ oxidoreductase (rxn11838_c0), EC 1.1.1.1
   NAD + 4-Hydroxy-5-phenyltetrahydro-1,3-oxazin-2-one ⇌ H+ + NADH + 5-Phenyl-1,3-oxazinane-2,4-dione  (cytosol)
   Genes: MAHDIM_12250

20. trans-3-Chloro-2-propene-1-ol:NAD+ oxidoreductase (rxn14054_c0), EC 1.1.1.1
   NAD + trans-3-Chloro-2-propene-1-ol ⇌ H+ + NADH + 3-Chloroallyl aldehyde  (cytosol)
   Genes: MAHDIM_12250

21. cis-3-Chloro-2-propene-1-ol:NAD+ oxidoreductase (rxn14089_c0), EC 1.1.1.1
   NAD + cis-3-Chloro-2-propene-1-ol ⇌ H+ + NADH + cis-3-Chloroallyl aldehyde  (cytosol)
   Genes: MAHDIM_12250